Pathway: ABC transporters - Francisella tularensis subsp. tularensis FSC198
KEGG pathway ftf02010
Organism: Francisella tularensis subsp. tularensis FSC198 (Prokaryotes > Bacteria > other Gammaproteobacteria > Francisella)
The steps and any description are KEGG's general ones. This genome's genes are matched to them by orthology.
Class: Environmental Information Processing > Membrane transport

[Interactions and regulation (reference wiring, genes placed by orthology)]
  Lipoprotein is linked to the complex of lolD + lolC (relation type not given).
  Putrescine is linked to the complex of potI + potG + potF + potH (relation type not given).
  Lipopolysaccharide is linked to the complex of yhbG + FTF1320 [lptG] + FTF1319 [lptF] (relation type not given).
  D-Methionine is linked to the complex of metN + metIQ (relation type not given).
  Oligopeptide is linked to the complex of oppF + oppD (relation type not given).
  Phospholipid is linked to the complex of FTF1608 [mlaF]/FTF1248 [mlaF] + FTF1609 [mlaE]/FTF1247 [mlaE] + FTF1611 [mlaC] + FTF1610 [mlaD]/FTF1249 [mlaD] + FTF1612 [mlaB] (relation type not given).

[Genes]
  potF (FTF0481): Putrescine-binding periplasmic protein [K11073]
  potI (FTF0564): polyamine transporter, subunit I, ABC transporter, membrane protein [K11074]
  potH (FTF0563): polyamine transporter, subunit H, ABC transporter, membrane protein [K11075]
  potG (FTF0562): polyamine transporter, ABC transporter,ATP-binding protein [K11076; EC 7.6.2.16]
  FTF1611: conserved hypothetcial protein [K07323]
  FTF1610: ABC transporter, periplasmic protein,pseudogene [K02067]
  FTF1249: mycobacterial cell entry (mce) related family protein [K02067]
  FTF1609: ABC transporter, membrane protein [K02066]
  FTF1247: ABC transporter, membrane protein [K02066]
  FTF1612: conserved hypothetical protein [K07122]
  FTF1608: ABC transporter, ATP-binding protein [K02065]
  FTF1248: ABC transporter, ATP-binding protein [K02065]
  metIQ (FTF1125): D-methionine binding transport protein, ABC transporter, membrane and periplasmic protein [K02072, K02073]
  metN (FTF1124): D-methionine transport protein, ABC transporter,ATP-binding subunit [K02071]
  oppD (FTF0125): oligopeptide transporter, subunit D, ABC transporter, ATP-binding protein [K15583]
  oppF (FTF0126): oligopeptide transporter, subunit F, ABC transporter, ATP-binding protein [K10823]
  lolC (FTF0404): lipoprotein releasing system, subunit C,putative membrane protein [K09808]
  lolD (FTF0405): lipoprotein releasing system, subunit D, ABC transporter, ATP-binding protein [K09810; EC 7.6.2.-]
  FTF1319: Permease YjgP/YjgQ family protein [K07091]
  FTF1320: Permease YjgP/YjgQ family protein [K11720]
  yhbG (FTF1024c): ABC transporter, ATP-binding protein [K06861; EC 7.5.2.5]
  msbA (FTF0109): Lipid A transport protein, ABC transporter,ATP-binding and membrane protein [K11085; EC 7.5.2.6]
  cydC (FTF1336): ABC transporter, ATP-binding and membrane protein [K16012]
  cydD (FTF1335): ABC transporter, ATP-binding and membrane protein [K16013]
